Organism: Bos taurus
Category: Metabolite Pathway / Metabolic
Propagated by homology from SMP0016114

## Summary
A triglyceride (TG, triacylglycerol, TAG, or triacylglyceride) is an ester derived from glycerol and three fatty acids. Triglycerides are the main constituents of body fat in humans and other animals, as well as vegetable fat. They are also present in the blood to enable the bidirectional transference of adipose fat and blood glucose from the liver, and are a major component of human skin oils. (Wikipedia) De novo biosynthesis of triglycerides is also known as the phosphatidic acid pathway, and it is mainly associated with the liver and adipose tissue. All membrane-localized enzymes are coloured dark green in the image. First, dihydroxyacetone phosphate (or glycerone phosphate) from glycolysis is used by the cytosolic enzyme glycerol-3-phosphate dehydrogenase [NAD(+)] to synthesize sn-glycerol 3-phosphate. Second, the mitochondrial outer membrane enzyme glycerol-3-phosphate acyltransferase esterifies an acyl-group to the sn-1 position of sn-glycerol 3-phosphate to form 1-acyl-sn-glycerol 3-phosphate (lysophosphatidic acid or LPA). The next three steps are localized to the endoplasmic reticulum membrane. The enzyme 1-acyl-sn-glycerol-3-phosphate acyltransferase converts LPA into phosphatidic acid (1,2-diacyl-sn-glycerol 3-phosphate) by esterifying an acyl-group to the sn-2 position of the glycerol backbone. Next, magnesium-dependent phosphatidate phosphatase catalyzes the conversion of phosphatidic acid into diacylglycerol. Last, the enzyme diacylglycerol O-acyltransferase synthesizes triacylglycerol from diacylglycerol and a fatty acyl-CoA.

## Proteins
Glycerol-3-phosphate dehydrogenase [NAD(+)], cytoplasmic (GPD1, Q5EA88)

## Metabolites
Coenzyme A; DG(18:3(9Z,12Z,15Z)/18:0/0:0); Dihydroxyacetone phosphate; Glycerol 3-phosphate; Hydrogen Ion; LysoPA(18:3(9Z,12Z,15Z)/0:0); NAD; NADH; PA(18:3(9Z,12Z,15Z)/18:0); Phosphate; Stearoyl-CoA; TG(18:3(9Z,12Z,15Z)/18:0/18:3(9Z,12Z,15Z))[iso3]; Water; α-Linolenoyl-CoA

## Reactions among these elements
1. Dihydroxyacetone phosphate + NADH => Glycerol 3-phosphate + NAD; catalyst: Glycerol-3-phosphate dehydrogenase [NAD(+)], cytoplasmic (GPD1)
2. α-Linolenoyl-CoA + Glycerol 3-phosphate => Coenzyme A + LysoPA(18:3(9Z,12Z,15Z)/0:0); catalyst: Glycerol-3-phosphate acyltransferase (GNPAT)
3. LysoPA(18:3(9Z,12Z,15Z)/0:0) + Stearoyl-CoA => Coenzyme A + PA(18:3(9Z,12Z,15Z)/18:0); catalyst: 1-Acyl-sn-glycerol-3-phosphate acyltransferase
4. PA(18:3(9Z,12Z,15Z)/18:0) + Water => DG(18:3(9Z,12Z,15Z)/18:0/0:0) + Phosphate; catalyst: Phosphatidate phosphatase
5. DG(18:3(9Z,12Z,15Z)/18:0/0:0) + α-Linolenoyl-CoA => TG(18:3(9Z,12Z,15Z)/18:0/18:3(9Z,12Z,15Z))[iso3] + Coenzyme A; catalyst: Diacylglycerol O-acyltransferase

## References
PMID 16305752, PMID 16276094, PMID 11860120, PMID 19393038, PMID 11827942, PMID 12077321

Pathway: De Novo Triacylglycerol Biosynthesis TG(18:3(9Z,12Z,15Z)/18:0/18:3(9Z,12Z,15Z)) (SMP0151008)